One subsystem of Path2Models BMID000000140671, a genome-scale metabolic model of Clostridium botulinum (strain Okra / Type B1): 17 reactions and 30 genes.
The model assigns no subsystems; reactions are grouped by the KEGG pathway of their KEGG reaction, so a group may be only a fragment of its pathway. Arrows are two-way because the pipeline did not curate directions.

1. ATP:L-aspartate 4-phosphotransferase, EC 2.7.2.4
   ATP + L-aspartate(1-) ⇌ 4-phosphonato-L-aspartic acid(2-) + ADP  (intracellular)
   Genes: CLD_1184 or CLD_2231 or CLD_2915 or MetaCyc_GCNI_1698_MONOMER or MetaCyc_GCNI_2378_MONOMER or MetaCyc_GCNI_3421_MONOMER

2. L-Aspartate-4-semialdehyde:NADP+ oxidoreductase (phosphorylating), EC 1.2.1.11
   H(+) + 4-phosphonato-L-aspartic acid(2-) + NADPH ⇌ L-aspartate 4-semialdehyde + NADP(+) + phosphate  (intracellular)
   Genes: CLD_1384 or MetaCyc_GCNI_3223_MONOMER

3. L-Homoserine:NAD+ oxidoreductase, EC 1.1.1.3
   H(+) + NADH(2-) + L-aspartate 4-semialdehyde ⇌ L-homoserine zwitterion + NAD(+)  (intracellular)
   Genes: CLD_2762 or CLD_2914

4. L-homoserine:NADP+ oxidoreductase, EC 1.1.1.3
   H(+) + L-aspartate 4-semialdehyde + NADPH ⇌ L-homoserine zwitterion + NADP(+)  (intracellular)
   Genes: CLD_2762 or CLD_2914 or MetaCyc_GCNI_1699_MONOMER or MetaCyc_GCNI_1851_MONOMER

5. 2,3,4,5-Tetrahydrodipicolinate:NADP+ oxidoreductase, EC 1.3.1.26
   H(+) + NADPH + (S)-2,3-dihydrodipicolinate ⇌ (S)-2,3,4,5-tetrahydrodipicolinate(2-) + NADP(+)  (intracellular)
   Genes: CLD_1382 or CLD_3769

6. 2,3,4,5-Tetrahydrodipicolinate:NAD+ oxidoreductase, EC 1.3.1.26
   H(+) + NADH(2-) + (S)-2,3-dihydrodipicolinate ⇌ (S)-2,3,4,5-tetrahydrodipicolinate(2-) + NAD(+)  (intracellular)
   Genes: CLD_1382 or CLD_3769

7. Succinyl-CoA:2,3,4,5-tetrahydropyridine-2,6-dicarboxylate N-succinyltransferase, EC 2.3.1.117
   H2O + (S)-2,3,4,5-tetrahydrodipicolinate(2-) + succinyl-CoA(5-) ⇌ CoA + L-2-succinylamino-6-oxoheptanedioate(3-)  (intracellular)
   Genes: CLD_1380

8. N-Succinyl-L-2,6-diaminoheptanedioate:2-oxoglutarate amino-transferase, EC 2.6.1.17
   L-2-succinylamino-6-oxoheptanedioate(3-) + L-glutamate ⇌ N-(3-carboxylatopropionyl)-LL-2,6-diaminopimelate(2-) + 2-oxoglutarate  (intracellular)
   Genes: MetaCyc_GCNI_2367_MONOMER

9. L-2-aminoadipate:2-oxoglutarate aminotransferase, EC 2.6.1.39
   2-oxoglutarate + L-2-aminoadipate ⇌ 2-oxoadipate(2-) + L-glutamate  (intracellular)
   Genes: CLD_2838

10. N-Succinyl-LL-2,6-diaminoheptanedioate amidohydrolase, EC 3.5.1.18
   succinate(2-) + (2S,6S)-2,6-diaminopimelic acid dizwitterion ⇌ N-(3-carboxylatopropionyl)-LL-2,6-diaminopimelate(2-) + H2O  (intracellular)
   Genes: CLD_1177 or MetaCyc_GCNI_2946_MONOMER

11. R04336, EC 3.5.99.-
   H(+) + H2O + (S)-2,3,4,5-tetrahydrodipicolinate(2-) ⇌ (S)-2-amino-6-oxopimelate  (intracellular)

12. L-aspartate-4-semialdehyde hydro-lyase [adding pyruvate and cyclizing; (2S,4S)-4-hydroxy-2,3,4,5-tetrahydrodipicolinate-forming], EC 4.3.3.-, 4.3.3.7
   pyruvate + L-aspartate 4-semialdehyde ⇌ H(+) + H2O + (4S)-4-hydroxy-2,3,4,5-tetrahydro-(2S)-dipicolinate  (intracellular)
   Genes: CLD_1383 or MetaCyc_GCNI_3224_MONOMER

13. UDP-N-acetylmuramoyl-L-alanyl-D-glutamyl-meso-2,6-diaminoheptanedioate:D-alanyl-D-alanine ligase(ADP-forming), EC 6.3.2.10, 6.3.2.15
   H(+) + UDP-N-acetylmuramoyl-L-alanyl-D-glutamyl-6-carboxy-L-lysyl-D-alanyl-D-alanine + ADP + phosphate ⇌ UDP-N-acetylmuramoyl-L-alanyl-D-gamma-glutamyl-meso-2,6-diaminoheptanedioate(4-) + ATP + D-alanyl-D-alanine  (intracellular)
   Genes: CLD_3092 or MetaCyc_GCNI_1521_MONOMER

14. UDP-N-acetylmuramoyl-L-alanyl-D-glutamate:(L)-meso-2,6-diaminoheptanedioate gamma-ligase (ADP-forming), EC 6.3.2.13
   H(+) + UDP-N-acetylmuramoyl-L-alanyl-D-gamma-glutamyl-meso-2,6-diaminoheptanedioate(4-) + ADP + phosphate ⇌ ATP + meso-2,6-diaminopimelic acid dizwitterion + UDP-N-acetylmuramoyl-L-alanyl-D-glutamate(4-)  (intracellular)
   Genes: CLD_3093 or MetaCyc_GCNI_1520_MONOMER

15. LL-2,6-Diaminoheptanedioate 2-epimerase, EC 5.1.1.7
   (2S,6S)-2,6-diaminopimelic acid dizwitterion ⇌ meso-2,6-diaminopimelic acid dizwitterion  (intracellular)
   Genes: CLD_2715 or MetaCyc_GCNI_1898_MONOMER

16. meso-2,6-diaminoheptanedioate carboxy-lyase (L-lysine-forming), EC 4.1.1.20
   H(+) + meso-2,6-diaminopimelic acid dizwitterion ⇌ CO(2) + L-lysinium(1+)  (intracellular)
   Genes: CLD_1185 or MetaCyc_GCNI_3420_MONOMER

17. 2-Hydroxybutane-1,2,4-tricarboxylate hydro-lyase, EC 4.2.1.114, 4.2.1.36, 4.2.1.79
   H2O + but-1-ene-1,2,4-tricarboxylate ⇌ (2R)-homocitrate  (intracellular)
   Genes: CLD_0325

Subsystem: Lysine biosynthesis